# Nucleotide metabolism - Leucoraja erinaceus (little skate)
KEGG pathway leri01232
Organism: Leucoraja erinaceus (little skate) (Eukaryotes > Animals > other Vertebrates > Cartilaginous fishes)
Genes are placed on KEGG's reference pathway by orthology. The organism may not use every step.
Class: Pathway map

[Deoxyribonucleotide biosynthesis, ADP/GDP/CDP/UDP => dATP/dGTP/dCTP/dUTP (module M00053, complete in this genome)]
Step 1: ADP => dADP. dADP + Thioredoxin disulfide + H2O <=> Thioredoxin + ADP (R02017, EC 1.17.4.1). Catalysed by ribonucleoside-diphosphate reductase subunit M1: rrm1 (129698341); ribonucleoside-diphosphate reductase subunit M2: 129697083, rrm2l (129709752).
Step 2: dADP <=> dATP. ATP + dADP <=> ADP + dATP (R01137, EC 2.7.4.6). Catalysed by nucleoside-diphosphate kinase: nme6 (129699372), nme7 (129702730), nme4 (129706888), 129707050, 129708474; adenylate/nucleoside-diphosphate kinase: ak9 (129696879).
Step 3: New starting compound: GDP => dGDP. dGDP + Thioredoxin disulfide + H2O <=> GDP + Thioredoxin (R02019, EC 1.17.4.1). Catalysed by ribonucleoside-diphosphate reductase subunit M1: rrm1; ribonucleoside-diphosphate reductase subunit M2: 129697083, rrm2l.
Step 4: dGDP <=> dGTP. ATP + dGDP <=> ADP + dGTP (R01857, EC 2.7.4.6). Catalysed by nucleoside-diphosphate kinase: nme6, nme7, nme4, 129707050, 129708474; adenylate/nucleoside-diphosphate kinase: ak9.
Step 5: New starting compound: CDP => dCDP. dCDP + Thioredoxin disulfide + H2O <=> Thioredoxin + CDP (R02024, EC 1.17.4.1). Catalysed by ribonucleoside-diphosphate reductase subunit M1: rrm1; ribonucleoside-diphosphate reductase subunit M2: 129697083, rrm2l.
Step 6: dCDP <=> dCTP. ATP + dCDP <=> ADP + dCTP (R02326, EC 2.7.4.6). Catalysed by nucleoside-diphosphate kinase: nme6, nme7, nme4, 129707050, 129708474; adenylate/nucleoside-diphosphate kinase: ak9.
Step 7: New starting compound: UDP <=> dUDP. dUDP + Thioredoxin disulfide + H2O <=> Thioredoxin + UDP (R02018, EC 1.17.4.1). Catalysed by ribonucleoside-diphosphate reductase subunit M1: rrm1; ribonucleoside-diphosphate reductase subunit M2: 129697083, rrm2l.
Step 8: dUDP <=> dUTP. ATP + dUDP <=> ADP + dUTP (R02331, EC 2.7.4.6). Catalysed by nucleoside-diphosphate kinase: nme6, nme7, nme4, 129707050, 129708474; adenylate/nucleoside-diphosphate kinase: ak9.

[Adenine ribonucleotide degradation, AMP => Urate (module M00958, complete in this genome)]
Step 1: AMP => IMP. AMP + H2O <=> IMP + Ammonia (R00181, EC 3.5.4.6). Catalysed by AMP deaminase: 129705667, 129708835, 129708898.
Step 2: IMP => Inosine. IMP + H2O <=> Inosine + Orthophosphate (R01126, EC 3.1.3.5). Catalysed by 5'-nucleotidase: 129696883, 129697153, 129697154, nt5c2a (129704199), 129705745, 129706993, 129713156; 5'-nucleotidase: nt5e (129699563).
Step 3: From the substrate of step 1: AMP => Adenosine. AMP + H2O <=> Adenosine + Orthophosphate (R00183, EC 3.1.3.5). Catalysed by 5'-nucleotidase: 129696883, 129697153, 129697154, nt5c2a, 129705745, 129706993, 129713156; 5'-nucleotidase: nt5e.
Step 4: Adenosine => Inosine. Adenosine + H2O <=> Inosine + Ammonia (R01560, EC 3.5.4.4). Catalysed by adenosine deaminase: ada (129707473); purine-nucleoside/S-methyl-5'-thioadenosine phosphorylase / adenosine deaminase: lacc1 (129702806); adenosine deaminase CECR1: ada2a (129706075).
Step 5: Inosine <=> Hypoxanthine. Inosine + Orthophosphate <=> Hypoxanthine + alpha-D-Ribose 1-phosphate (R01863, EC 2.4.2.1). Catalysed by purine-nucleoside phosphorylase: pnp6 (129705247), pnp4a (129707586); purine-nucleoside/S-methyl-5'-thioadenosine phosphorylase / adenosine deaminase: lacc1.
Step 6: Hypoxanthine => Xanthine. Hypoxanthine + NAD+ + H2O <=> Xanthine + NADH + H+ (R01768, EC 1.17.1.4). Catalysed by xanthine dehydrogenase/oxidase: 129695930, 129697556, 129697635. Alternatively: Hypoxanthine + Oxygen + H2O <=> Xanthine + Hydrogen peroxide (R01769, EC 1.17.3.2). Catalysed by xanthine dehydrogenase/oxidase: 129695930, 129697556, 129697635.
Step 7: Xanthine => Urate. Xanthine + NAD+ + H2O <=> Urate + NADH + H+ (R02103, EC 1.17.1.4). Catalysed by xanthine dehydrogenase/oxidase: 129695930, 129697556, 129697635. Alternatively: Xanthine + H2O + Oxygen <=> Urate + Hydrogen peroxide (R02107, EC 1.17.3.2). Catalysed by xanthine dehydrogenase/oxidase: 129695930, 129697556, 129697635.

[Pyrimidine deoxyribonucleotide biosynthesis, UDP => dTTP (module M00938, complete in this genome)]
Step 1: UDP <=> dUDP. Reaction R02018 (rrm1, 129697083, rrm2l), as in step 7 of module M00053.
Step 2: dUDP <=> dUTP. Reaction R02331 (nme6, nme7, nme4, 129707050, 129708474, ak9), as in step 8 of module M00053.
Step 3: dUTP => dUMP. dUTP + H2O <=> dUMP + Diphosphate (R02100, EC 3.6.1.23). Catalysed by dUTP diphosphatase: 129713551.
Step 4: dUMP => dTMP. dUMP + 5,10-Methylenetetrahydrofolate <=> Dihydrofolate + dTMP (R02101, EC 2.1.1.45). Catalysed by thymidylate synthase: tyms (129696361).
Step 5: dTMP => dTDP. ATP + dTMP <=> ADP + dTDP (R02094, EC 2.7.4.9). Catalysed by dTMP kinase: dtymk (129703460).
Step 6: dTDP <=> dTTP. ATP + dTDP <=> ADP + dTTP (R02093, EC 2.7.4.6). Catalysed by nucleoside-diphosphate kinase: nme6, nme7, nme4, 129707050, 129708474; adenylate/nucleoside-diphosphate kinase: ak9.

[Adenine ribonucleotide biosynthesis, IMP => ADP,ATP (module M00049, complete in this genome)]
Step 1: IMP => N6-(1,2-Dicarboxyethyl)-AMP. GTP + IMP + L-Aspartate <=> GDP + Orthophosphate + N6-(1,2-Dicarboxyethyl)-AMP (R01135, EC 6.3.4.4). Catalysed by adenylosuccinate synthase: adss2 (129699476), adss1 (129700286).
Step 2: N6-(1,2-Dicarboxyethyl)-AMP => AMP. N6-(1,2-Dicarboxyethyl)-AMP <=> Fumarate + AMP (R01083, EC 4.3.2.2). Catalysed by adenylosuccinate lyase: adsl (129713762).
Step 3: AMP <=> ADP. ATP + AMP <=> 2 ADP (R00127, EC 2.7.4.3). Catalysed by adenylate kinase: ak7b (129700024), ak4 (129701094), ak5 (129701304), ak2 (129709788), ak8 (129711952), 129711990, 129714523; adenylate kinase: ak6 (129694511); adenylate/nucleoside-diphosphate kinase: ak9. Alternatively: Nucleoside triphosphate + AMP <=> NDP + ADP (R00333, EC 2.7.4.10). Catalysed by nucleoside-triphosphate--adenylate kinase: ak3 (129695352).
Step 4: ADP <=> ATP. ATP + NDP <=> ADP + Nucleoside triphosphate (R00331, EC 2.7.4.6). Catalysed by nucleoside-diphosphate kinase: nme6, nme7, nme4, 129707050, 129708474; adenylate/nucleoside-diphosphate kinase: ak9.

[Guanine ribonucleotide biosynthesis, IMP => GDP,GTP (module M00050, complete in this genome)]
Step 1: IMP => Xanthosine 5'-phosphate. IMP + NAD+ + H2O <=> Xanthosine 5'-phosphate + NADH + H+ (R01130, EC 1.1.1.205). Catalysed by IMP dehydrogenase: 129704636, impdh1b (129707868).
Step 2: Xanthosine 5'-phosphate => GMP. ATP + Xanthosine 5'-phosphate + Ammonia <=> AMP + Diphosphate + GMP (R01230, EC 6.3.5.2). Catalysed by GMP synthase (glutamine-hydrolysing): gmps (129703656). Alternatively: ATP + Xanthosine 5'-phosphate + L-Glutamine + H2O <=> AMP + Diphosphate + GMP + L-Glutamate (R01231, EC 6.3.5.2). Catalysed by GMP synthase (glutamine-hydrolysing): gmps.
Step 3: GMP <=> GDP. ATP + GMP <=> ADP + GDP (R00332, EC 2.7.4.8). Catalysed by guanylate kinase: 129714194.
Step 4: GDP <=> GTP. ATP + GDP <=> ADP + GTP (R00330, EC 2.7.4.6). Catalysed by nucleoside-diphosphate kinase: nme6, nme7, nme4, 129707050, 129708474; adenylate/nucleoside-diphosphate kinase: ak9.

[Pyrimidine ribonucleotide biosynthesis, UMP => UDP/UTP,CDP/CTP (module M00052, complete in this genome)]
Step 1: UMP <=> UDP. ATP + UMP <=> ADP + UDP (R00158, EC 2.7.4.14). Catalysed by UMP-CMP kinase: cmpk1 (129700964); UMP-CMP kinase 2, mitochondrial: cmpk2 (129697064).
Step 2: UDP <=> UTP. ATP + UDP <=> ADP + UTP (R00156, EC 2.7.4.6). Catalysed by nucleoside-diphosphate kinase: nme6, nme7, nme4, 129707050, 129708474; adenylate/nucleoside-diphosphate kinase: ak9.
Step 3: UTP => CTP. ATP + UTP + Ammonia <=> ADP + Orthophosphate + CTP (R00571, EC 6.3.4.2). Catalysed by CTP synthase: 129709932. Alternatively: ATP + UTP + L-Glutamine + H2O <=> ADP + Orthophosphate + CTP + L-Glutamate (R00573, EC 6.3.4.2). Catalysed by CTP synthase: 129709932.
Step 4: CTP <=> CDP. ATP + CDP <=> ADP + CTP (R00570, EC 2.7.4.6). Catalysed by nucleoside-diphosphate kinase: nme6, nme7, nme4, 129707050, 129708474; adenylate/nucleoside-diphosphate kinase: ak9.

[Guanine ribonucleotide degradation, GMP => Urate (module M00959, complete in this genome)]
Step 1: GMP => Guanosine. GMP + H2O <=> Guanosine + Orthophosphate (R01227, EC 3.1.3.5). Catalysed by 5'-nucleotidase: 129696883, 129697153, 129697154, nt5c2a, 129705745, 129706993, 129713156; 5'-nucleotidase: nt5e.
Step 2: Guanosine <=> Guanine. Guanosine + Orthophosphate <=> Guanine + alpha-D-Ribose 1-phosphate (R02147, EC 2.4.2.1). Catalysed by purine-nucleoside phosphorylase: pnp6, pnp4a; purine-nucleoside/S-methyl-5'-thioadenosine phosphorylase / adenosine deaminase: lacc1.
Step 3: Guanine => Xanthine. Guanine + H2O <=> Xanthine + Ammonia (R01676, EC 3.5.4.3). Catalysed by guanine deaminase: gda (129695500).
Step 4: Xanthine => Urate. Reaction R02103 (129695930, 129697556, 129697635), as in step 7 of module M00958. Alternatively: Reaction R02107 (129695930, 129697556, 129697635), as in step 7 of module M00958.

[Further reactions]
  ADP => AMP. ADP + H2O <=> AMP + Orthophosphate (R00122, EC 3.6.1.5). Catalysed by apyrase: entpd3 (129696636), entpd1 (129704206).
  Adenine <=> AMP. AMP + Diphosphate <=> Adenine + 5-Phospho-alpha-D-ribose 1-diphosphate (R00190, EC 2.4.2.7). Catalysed by adenine phosphoribosyltransferase: aprt (129705433).
  Hypoxanthine => IMP. IMP + Diphosphate <=> Hypoxanthine + 5-Phospho-alpha-D-ribose 1-diphosphate (R01132, EC 2.4.2.8). Catalysed by hypoxanthine phosphoribosyltransferase: hprt1 (129702341), hprt1l (129705320).
  GDP => GMP. GDP + H2O <=> GMP + Orthophosphate (R00328, EC 3.6.1.5, 3.6.1.6). Catalysed by apyrase: entpd3, entpd1; ectonucleoside triphosphate diphosphohydrolase 5/6: entpd6 (129699818), entpd5a (129700015); soluble calcium-activated nucleotidase 1: 129708247; ectonucleoside triphosphate diphosphohydrolase 4: entpd4 (129713221).
  GMP => IMP. IMP + Ammonia + NADP+ <=> GMP + NADPH + H+ (R01134, EC 1.7.1.7). Catalysed by GMP reductase: 129694551, 129708438.
  Deoxyguanosine => dGMP. ATP + Deoxyguanosine <=> ADP + dGMP (R01967, EC 2.7.1.113). Catalysed by deoxycitidine/deoxyadenosine/deoxyguanosine kinase: zgc:110540 (129701732), 129713328.
  dGMP => Deoxyguanosine. dGMP + H2O <=> Deoxyguanosine + Orthophosphate (R01968, EC 3.1.3.5, 3.1.3.89). Catalysed by 5'-nucleotidase: 129696883, 129697153, 129697154, nt5c2a, 129705745, 129706993, 129713156; 5'-deoxynucleotidase: hddc2 (129697286); 5'-nucleotidase: nt5e.
  Deoxyguanosine <=> Guanine. Deoxyguanosine + Orthophosphate <=> Guanine + 2-Deoxy-D-ribose 1-phosphate (R01969, EC 2.4.2.1). Catalysed by purine-nucleoside phosphorylase: pnp6, pnp4a.
  Guanine => GMP. GMP + Diphosphate <=> Guanine + 5-Phospho-alpha-D-ribose 1-diphosphate (R01229, EC 2.4.2.8). Catalysed by hypoxanthine phosphoribosyltransferase: hprt1, hprt1l.
  dGMP <=> dGDP. ATP + dGMP <=> ADP + dGDP (R02090, EC 2.7.4.8). Catalysed by guanylate kinase: 129714194.
  CDP => CMP. CDP + H2O <=> CMP + Orthophosphate (R00514, EC 3.6.1.5). Catalysed by apyrase: entpd3, entpd1.
  UMP => Uridine. UMP + H2O <=> Uridine + Orthophosphate (R00963, EC 3.1.3.5). Catalysed by 5'-nucleotidase: 129696883, 129697153, 129697154, nt5c2a, 129705745, 129706993, 129713156; 5'-nucleotidase: nt5e.
  Uridine => UMP. ATP + Uridine <=> ADP + UMP (R00964, EC 2.7.1.48). Catalysed by uridine kinase: si:ch211-243j20.2 (129697183), uck2a (129701195), uckl1b (129707509), 129714569.
  Uridine => UMP. GTP + Uridine <=> GDP + UMP (R00968, EC 2.7.1.48). Catalysed by uridine kinase: si:ch211-243j20.2, uck2a, uckl1b, 129714569.
  Uridine <=> Uracil. Uridine + Orthophosphate <=> Uracil + alpha-D-Ribose 1-phosphate (R01876, EC 2.4.2.3). Catalysed by uridine phosphorylase: upp2 (129698813), 129706469.
  CMP => Cytidine. CMP + H2O <=> Cytidine + Orthophosphate (R00511, EC 3.1.3.5, 3.1.3.91). Catalysed by 5'-nucleotidase: 129696883, 129697153, 129697154, nt5c2a, 129705745, 129706993, 129713156; 5'-nucleotidase: nt5e; 7-methylguanosine nucleotidase: nt5c3a (129696609), 129710154.
  Cytidine => CMP. ATP + Cytidine <=> ADP + CMP (R00513, EC 2.7.1.48). Catalysed by uridine kinase: si:ch211-243j20.2, uck2a, uckl1b, 129714569.
  CMP <=> CDP. ATP + CMP <=> ADP + CDP (R00512, EC 2.7.4.14). Catalysed by UMP-CMP kinase: cmpk1; UMP-CMP kinase 2, mitochondrial: cmpk2.
  Cytidine => CMP. GTP + Cytidine <=> GDP + CMP (R00517, EC 2.7.1.48). Catalysed by uridine kinase: si:ch211-243j20.2, uck2a, uckl1b, 129714569.
  Cytidine => Uridine. Cytidine + H2O <=> Uridine + Ammonia (R01878, EC 3.5.4.5). Catalysed by cytidine deaminase: 129713846.
  dCMP => dUMP. dCMP + H2O <=> dUMP + Ammonia (R01663, EC 3.5.4.12). Catalysed by dCMP deaminase: dctd (129714796).
  dUMP => dUDP. ATP + dUMP <=> ADP + dUDP (R02098, EC 2.7.4.9). Catalysed by dTMP kinase: dtymk.
  dUMP => Deoxyuridine. dUMP + H2O <=> Deoxyuridine + Orthophosphate (R02102, EC 3.1.3.5, 3.1.3.89). Catalysed by 5'-nucleotidase: 129696883, 129697153, 129697154, nt5c2a, 129705745, 129706993, 129713156; 5'-deoxynucleotidase: hddc2; 5'-nucleotidase: nt5e.
  Deoxyuridine => dUMP. ATP + Deoxyuridine <=> ADP + dUMP (R02099, EC 2.7.1.21). Catalysed by thymidine kinase: tk2 (129705306), tk1 (129708227).
  dCMP => Deoxycytidine. dCMP + H2O <=> Deoxycytidine + Orthophosphate (R01664, EC 3.1.3.5, 3.1.3.89). Catalysed by 5'-nucleotidase: 129696883, 129697153, 129697154, nt5c2a, 129705745, 129706993, 129713156; 5'-deoxynucleotidase: hddc2; 5'-nucleotidase: nt5e.
  Deoxycytidine => dCMP. ATP + Deoxycytidine <=> ADP + dCMP (R01666, EC 2.7.1.74). Catalysed by deoxycitidine/deoxyadenosine/deoxyguanosine kinase: zgc:110540, 129713328.
  dCMP <=> dCDP. ATP + dCMP <=> ADP + dCDP (R01665, EC 2.7.4.14). Catalysed by UMP-CMP kinase: cmpk1; UMP-CMP kinase 2, mitochondrial: cmpk2.
  Deoxycytidine => Deoxyuridine. Deoxycytidine + H2O <=> Deoxyuridine + Ammonia (R02485, EC 3.5.4.5). Catalysed by cytidine deaminase: 129713846.
  dTMP => Thymidine. dTMP + H2O <=> Thymidine + Orthophosphate (R01569, EC 3.1.3.5, 3.1.3.89). Catalysed by 5'-nucleotidase: 129696883, 129697153, 129697154, nt5c2a, 129705745, 129706993, 129713156; 5'-deoxynucleotidase: hddc2; 5'-nucleotidase: nt5e.
  Thymidine => dTMP. ATP + Thymidine <=> ADP + dTMP (R01567, EC 2.7.1.21). Catalysed by thymidine kinase: tk2, tk1.
  Thymidine <=> Thymine. Thymidine + Orthophosphate <=> Thymine + 2-Deoxy-D-ribose 1-phosphate (R01570, EC 2.4.2.4). Catalysed by thymidine phosphorylase: tymp (129707855).
  dTDP => dTMP. dTDP + H2O <=> dTMP + Orthophosphate (R02092, EC 3.6.1.5). Catalysed by apyrase: entpd3, entpd1.
  dTTP => dTDP. dTTP + H2O <=> dTDP + Orthophosphate (R02095, EC 3.6.1.5). Catalysed by apyrase: entpd3, entpd1.
  dTTP => dTMP. dTTP + H2O <=> dTMP + Diphosphate (R11323, EC 3.6.1.9, 3.6.1.-). Catalysed by ectonucleotide pyrophosphatase/phosphodiesterase family member 1/3: 129697252, 129697253, 129697254; putative bifunctional nucleoside triphosphate pyrophosphatase / methyltransferase: 129697802, 129697817.
  Adenosine <=> AMP. ATP + Adenosine <=> ADP + AMP (R00185, EC 2.7.1.20). Catalysed by adenosine kinase: 129712854.
  Adenosine <=> Adenine. Adenosine + Orthophosphate <=> Adenine + alpha-D-Ribose 1-phosphate (R01561, EC 2.4.2.1). Catalysed by purine-nucleoside phosphorylase: pnp6, pnp4a; purine-nucleoside/S-methyl-5'-thioadenosine phosphorylase / adenosine deaminase: lacc1.
  Xanthine => Xanthosine 5'-phosphate. Xanthosine 5'-phosphate + Diphosphate <=> Xanthine + 5-Phospho-alpha-D-ribose 1-diphosphate (R02142, EC 2.4.2.8). Catalysed by hypoxanthine phosphoribosyltransferase: hprt1, hprt1l.
  Xanthosine 5'-phosphate => Xanthosine. Xanthosine 5'-phosphate + H2O <=> Xanthosine + Orthophosphate (R02719, EC 3.1.3.5). Catalysed by 5'-nucleotidase: 129696883, 129697153, 129697154, nt5c2a, 129705745, 129706993, 129713156; 5'-nucleotidase: nt5e.
  Xanthosine <=> Xanthine. Xanthosine + Orthophosphate <=> Xanthine + alpha-D-Ribose 1-phosphate (R02297, EC 2.4.2.1). Catalysed by purine-nucleoside phosphorylase: pnp6, pnp4a.
  ATP => ADP. ATP + H2O <=> ADP + Orthophosphate (R00086, EC 3.6.1.15, 3.6.1.5, 3.6.1.-). Catalysed by adenosinetriphosphatase: 129712186; apyrase: entpd3, entpd1; nucleoside-triphosphatase: ntpcr (129697006).
  ATP => AMP. ATP + H2O <=> AMP + Diphosphate (R00087, EC 3.6.1.9). Catalysed by ectonucleotide pyrophosphatase/phosphodiesterase family member 1/3: 129697252, 129697253, 129697254.
  GTP => GDP. GTP + H2O <=> GDP + Orthophosphate (R00335, EC 3.6.1.5). Catalysed by apyrase: entpd3, entpd1.
  GTP => GMP. GTP + H2O <=> GMP + Diphosphate (R00426, EC 3.6.1.9). Catalysed by ectonucleotide pyrophosphatase/phosphodiesterase family member 1/3: 129697252, 129697253, 129697254.
  UTP => UDP. UTP + H2O <=> UDP + Orthophosphate (R00159, EC 3.6.1.5). Catalysed by apyrase: entpd3, entpd1.
  UTP => UMP. UTP + H2O <=> UMP + Diphosphate (R00662, EC 3.6.1.9, 3.6.1.-). Catalysed by ectonucleotide pyrophosphatase/phosphodiesterase family member 1/3: 129697252, 129697253, 129697254; putative bifunctional nucleoside triphosphate pyrophosphatase / methyltransferase: 129697802, 129697817.
  CTP => CMP. CTP + H2O <=> CMP + Diphosphate (R00515, EC 3.6.1.9, 3.6.1.-). Catalysed by ectonucleotide pyrophosphatase/phosphodiesterase family member 1/3: 129697252, 129697253, 129697254; putative bifunctional nucleoside triphosphate pyrophosphatase / methyltransferase: 129697802, 129697817.
  CTP => CDP. CTP + H2O <=> CDP + Orthophosphate (R00569, EC 3.6.1.5). Catalysed by apyrase: entpd3, entpd1.
  XTP => Xanthosine 5'-phosphate. XTP + H2O <=> Xanthosine 5'-phosphate + Diphosphate (R02720, EC 3.6.1.66). Catalysed by XTP/dITP diphosphohydrolase: itpa (129701185).
  dIDP <=> dITP. ATP + dIDP <=> ADP + dITP (R03530, EC 2.7.4.6). Catalysed by nucleoside-diphosphate kinase: nme6, nme7, nme4, 129707050, 129708474; adenylate/nucleoside-diphosphate kinase: ak9.
  dITP => 2'-Deoxyinosine 5'-phosphate. dITP + H2O <=> 2'-Deoxyinosine 5'-phosphate + Diphosphate (R03531, EC 3.6.1.66). Catalysed by XTP/dITP diphosphohydrolase: itpa.
  2'-Deoxyinosine 5'-phosphate => Deoxyinosine. 2'-Deoxyinosine 5'-phosphate + H2O <=> Deoxyinosine + Orthophosphate (R12958, EC 3.1.3.5, 3.1.3.89). Catalysed by 5'-nucleotidase: 129696883, 129697153, 129697154, nt5c2a, 129705745, 129706993, 129713156; 5'-deoxynucleotidase: hddc2; 5'-nucleotidase: nt5e.
  Deoxyinosine <=> Hypoxanthine. Deoxyinosine + Orthophosphate <=> Hypoxanthine + 2-Deoxy-D-ribose 1-phosphate (R02748, EC 2.4.2.1). Catalysed by purine-nucleoside phosphorylase: pnp6, pnp4a.
  dIDP => 2'-Deoxyinosine 5'-phosphate. dIDP + H2O <=> 2'-Deoxyinosine 5'-phosphate + Orthophosphate (R10235, EC 3.6.1.64). Catalysed by U8 snoRNA-decapping enzyme: zgc:103759 (129694063).
  ITP => IDP. ITP + H2O <=> IDP + Orthophosphate (R00719, EC 3.6.1.5). Catalysed by apyrase: entpd3, entpd1.
  IDP <=> ITP. ATP + IDP <=> ADP + ITP (R00722, EC 2.7.4.6). Catalysed by nucleoside-diphosphate kinase: nme6, nme7, nme4, 129707050, 129708474; adenylate/nucleoside-diphosphate kinase: ak9.
  IDP => IMP. IDP + H2O <=> IMP + Orthophosphate (R00961, EC 3.6.1.5, 3.6.1.6, 3.6.1.64). Catalysed by apyrase: entpd3, entpd1; ectonucleoside triphosphate diphosphohydrolase 5/6: entpd6, entpd5a; soluble calcium-activated nucleotidase 1: 129708247; ectonucleoside triphosphate diphosphohydrolase 4: entpd4; U8 snoRNA-decapping enzyme: zgc:103759.
  dAMP <=> dADP. ATP + dAMP <=> ADP + dADP (R01547, EC 2.7.4.3). Catalysed by adenylate kinase: ak7b, ak4, ak5, ak2, ak8, 129711990, 129714523; adenylate kinase: ak6; adenylate/nucleoside-diphosphate kinase: ak9.
  dAMP => Deoxyadenosine. dAMP + H2O <=> Deoxyadenosine + Orthophosphate (R02088, EC 3.1.3.5, 3.1.3.89). Catalysed by 5'-nucleotidase: 129696883, 129697153, 129697154, nt5c2a, 129705745, 129706993, 129713156; 5'-deoxynucleotidase: hddc2; 5'-nucleotidase: nt5e.
  Deoxyadenosine => dAMP. ATP + Deoxyadenosine <=> ADP + dAMP (R02089, EC 2.7.1.76). Catalysed by deoxycitidine/deoxyadenosine/deoxyguanosine kinase: zgc:110540, 129713328.
  Deoxyadenosine => Deoxyinosine. Deoxyadenosine + H2O <=> Deoxyinosine + Ammonia (R02556, EC 3.5.4.4). Catalysed by adenosine deaminase: ada; adenosine deaminase CECR1: ada2a.
  Deoxyadenosine <=> Adenine. Deoxyadenosine + Orthophosphate <=> Adenine + 2-Deoxy-D-ribose 1-phosphate (R02557, EC 2.4.2.1). Catalysed by purine-nucleoside phosphorylase: pnp6, pnp4a.

[Modules complete in this genome]
  Adenine ribonucleotide biosynthesis, IMP => ADP,ATP (M00049)
  Guanine ribonucleotide biosynthesis, IMP => GDP,GTP (M00050)
  Pyrimidine ribonucleotide biosynthesis, UMP => UDP/UTP,CDP/CTP (M00052)
  Deoxyribonucleotide biosynthesis, ADP/GDP/CDP/UDP => dATP/dGTP/dCTP/dUTP (M00053)
  Pyrimidine deoxyribonucleotide biosynthesis, UDP => dTTP (M00938)
  Guanine ribonucleotide degradation, GMP => Urate (M00959)
  Adenine ribonucleotide degradation, AMP => Urate (M00958)
